Cardiolipin Biosynthesis CL(i-15:0/i-19:0/i-22:0/i-22:0) (SMP0475377)

Organism: Homo sapiens
Category: Metabolite Pathway / Metabolic

Summary:
Cardiolipin (CL) is an important component of the inner mitochondrial membrane where it constitutes about 20% of the total lipid composition. It is essential for the optimal function of numerous enzymes that are involved in mitochondrial energy metabolism (Wikipedia). Cardiolipin biosynthesis occurs mainly in the mitochondria, but there also exists an alternative synthesis route for CDP-diacylglycerol that takes place in the endoplasmic reticulum. This second route may supplement this pathway. All membrane-localized enzymes are coloured dark green in the image. First, dihydroxyacetone phosphate (or glycerone phosphate) from glycolysis is used by the cytosolic enzyme glycerol-3-phosphate dehydrogenase [NAD(+)] to synthesize sn-glycerol 3-phosphate. Second, the mitochondrial outer membrane enzyme glycerol-3-phosphate acyltransferase esterifies an acyl-group to the sn-1 position of sn-glycerol 3-phosphate to form 1-acyl-sn-glycerol 3-phosphate (lysophosphatidic acid or LPA). Third, the enzyme 1-acyl-sn-glycerol-3-phosphate acyltransferase converts LPA into phosphatidic acid (PA or 1,2-diacyl-sn-glycerol 3-phosphate) by esterifying an acyl-group to the sn-2 position of the glycerol backbone. PA is then transferred to the inner mitochondrial membrane to continue cardiolipin synthesis. Fourth, magnesium-dependent phosphatidate cytidylyltransferase catalyzes the conversion of PA into CDP-diacylglycerol. Fifth, CDP-diacylglycerol--glycerol-3-phosphate 3-phosphatidyltransferase synthesizes phosphatidylglycerophosphate (PGP). Sixth, phosphatidylglycerophosphatase and protein-tyrosine phosphatase dephosphorylates PGP to form phosphatidylglycerol (PG). Last, cardiolipin synthase catalyzes the synthesis of cardiolipin by transferring a phosphatidyl group from a second CDP-diacylglycerol to PG. It requires a divalent metal cation cofactor.

References:
PMID 16678169, PMID 21173190, PMID 22409430, PMID 24549054, PMID 7772607, PMID 14702039, PMID 17974005